model_modified (SysBioChalmers/EnzymeConstrained_humanModels): Porphyrin metabolism
Organism: Homo sapiens
15 reactions and 15 genes.

1. HMR_3991, EC 1.16.3.1
   4 Fe2+ + 4 H+ + O2 -> 4 Fe3+ + 2 H2O  (extracellular)
   Genes: HPS3 or FXN or FTH1
   Evidence: PMID 16405854, 2154449, 9162052, 9722559

2. HMR_4657, EC 2.3.1.37
   2-amino-3-oxoadipate + H+ -> 5-aminolevulinate + CO2  (mitochondria)
   Genes: ALAS1 or CPNE7
   Evidence: PMID 7592562

3. HMR_4744, EC 4.2.1.24
   2 5-aminolevulinate -> H+ + 2 H2O + porphobilinogen  (cytosol)
   Genes: ALAD
   Evidence: PMID 15144063, 2394940

4. HMR_4746, EC 2.5.1.61
   H2O + 4 porphobilinogen -> 4 H+ + hydroxymethylbilane + 4 NH3  (cytosol)
   Genes: HMBS
   Evidence: PMID 1418238

5. HMR_4748, EC 4.2.1.75
   hydroxymethylbilane -> H2O + uroporphyrinogen III  (cytosol)
   Genes: UROS
   Evidence: PMID 3138984, 6466301, 7092213

6. HMR_4750, EC 4.1.1.37
   4 H+ + uroporphyrinogen III -> 4 CO2 + coproporphyrinogen III  (cytosol)
   Genes: UROD

7. HMR_4752, EC 1.3.3.3
   coproporphyrinogen III + 2 H+ + O2 -> 2 CO2 + 2 H2O + protoporphyrinogen IX  (cytosol)
   Genes: CPOX
   Evidence: PMID 11248690, 16176984, 16239244

8. HMR_4757, EC 1.3.3.4
   3 O2 + protoporphyrinogen IX -> 3 H2O2 + protoporphyrin  (cytosol)
   Genes: PPOX

9. HMR 4771 (HMR_4771)
   H2O + uroporphyrinogen I <-> hydroxymethylbilane  (cytosol)

10. HMR_4755, EC 1.3.3.4
   3 O2 + protoporphyrinogen IX -> 3 H2O2 + protoporphyrin  (mitochondria)
   Genes: PPOX
   Evidence: PMID 14535846, 16621625, 9578577

11. HMR_4758, EC 4.99.1.1
   Fe2+ [mitochondria] + protoporphyrin [mitochondria] -> 2 H+ [cytosol] + heme [mitochondria]
   Genes: FECH
   Evidence: PMID 11175906, 11215517, 11853551, 11947230, 1624416, 182145, 2310748, 3196293, 3702737, 406931, 6425295, 7309736, 8818224, 9712849, 9808757

12. HMR_4762, EC 4.4.1.17
   apocytochrome-C + heme -> cytochrome-C  (mitochondria)
   Genes: HCCS

13. HMR_4764, EC 1.3.1.24
   biliverdin + H+ + NADH -> bilirubin + NAD+  (cytosol)
   Genes: BLVRB or BLVRA

14. Uroporphyrinogen Decarboxylase (HMR_4772), EC 4.1.1.37
   4 H+ + uroporphyrinogen I -> 4 CO2 + coproporphyrinogen I  (cytosol)
   Genes: UROD
   Evidence: PMID 17360334

15. HMR_8634, EC 1.5.1.30, 1.3.1.24
   biliverdin + H+ + NADPH -> bilirubin + NADP+  (cytosol)
   Genes: BLVRB or BLVRA